One subsystem of blankName (saracardoso/Metabolic_Models), a genome-scale metabolic model of Homo sapiens: 4034 reactions and 586 genes (part 6 of 21).

808. MAR05563
   asparagine [cytosol] + proline [extracellular] <=> asparagine [extracellular] + proline [cytosol]
   Genes: SLC7A5
   Evidence: PMID 14770309, 14770310

809. MAR05568
   asparagine [cytosol] + valine [extracellular] <=> asparagine [extracellular] + valine [cytosol]
   Genes: SLC7A5
   Evidence: PMID 14770309, 14770310

810. MAR05569
   asparagine [cytosol] + threonine [extracellular] <=> asparagine [extracellular] + threonine [cytosol]
   Genes: SLC7A5
   Evidence: PMID 14770309, 14770310

811. MAR05570
   asparagine [cytosol] + homoserine [extracellular] <=> asparagine [extracellular] + homoserine [cytosol]
   Genes: SLC7A5
   Evidence: PMID 14770309, 14770310

812. MAR05571
   asparagine [cytosol] + isoleucine [extracellular] <=> asparagine [extracellular] + isoleucine [cytosol]
   Genes: SLC7A5
   Evidence: PMID 14770309, 14770310

813. MAR05752
   asparagine [extracellular] + glycine [cytosol] + Na+ [extracellular] => asparagine [cytosol] + glycine [extracellular] + Na+ [cytosol]
   Genes: SLC7A6
   Evidence: PMID 14770309, 14770310 Closed in the default model.

814. MAR05528
   asparagine [cytosol] + tryptophan [extracellular] => asparagine [extracellular] + tryptophan [cytosol]
   Genes: SLC7A5 or ABCA1
   Evidence: PMID 14770309, 14770310 Closed in the default model.

815. MAR05754
   asparagine [extracellular] + glutamine [cytosol] + Na+ [extracellular] => asparagine [cytosol] + glutamine [extracellular] + Na+ [cytosol]
   Genes: SLC7A6 or SLC1A5
   Evidence: PMID 14770309, 14770310

816. MAR05537
   asparagine [cytosol] + phenylalanine [extracellular] => asparagine [extracellular] + phenylalanine [cytosol]
   Genes: SLC7A5 or ABCA1
   Evidence: PMID 14770309, 14770310 Closed in the default model.

817. MAR05755
   asparagine [extracellular] + Na+ [extracellular] + serine [cytosol] => asparagine [cytosol] + Na+ [cytosol] + serine [extracellular]
   Genes: SLC7A6 or SLC1A5
   Evidence: PMID 14770309, 14770310

818. MAR05597
   asparagine [cytosol] + glycine [extracellular] + Na+ [extracellular] => asparagine [extracellular] + glycine [cytosol] + Na+ [cytosol]
   Genes: SLC7A6 or SLC7A5
   Evidence: PMID 14770309, 14770310

819. MAR05756
   asparagine [extracellular] + methionine [cytosol] + Na+ [extracellular] => asparagine [cytosol] + methionine [extracellular] + Na+ [cytosol]
   Genes: SLC7A6
   Evidence: PMID 14770309, 14770310 Closed in the default model.

820. MAR05627
   asparagine [cytosol] + glutamine [extracellular] + Na+ [extracellular] => asparagine [extracellular] + glutamine [cytosol] + Na+ [cytosol]
   Genes: SLC7A6 or SLC1A5
   Evidence: PMID 14770309, 14770310

821. MAR05757
   asparagine [extracellular] + Na+ [extracellular] + tryptophan [cytosol] => asparagine [cytosol] + Na+ [cytosol] + tryptophan [extracellular]
   Genes: SLC7A6
   Evidence: PMID 14770309, 14770310 Closed in the default model.

822. MAR05642
   asparagine [cytosol] + Na+ [extracellular] + serine [extracellular] => asparagine [extracellular] + Na+ [cytosol] + serine [cytosol]
   Genes: SLC7A6 or SLC1A5
   Evidence: PMID 14770309, 14770310

823. MAR05758
   asparagine [extracellular] + Na+ [extracellular] + phenylalanine [cytosol] => asparagine [cytosol] + Na+ [cytosol] + phenylalanine [extracellular]
   Genes: SLC7A6
   Evidence: PMID 14770309, 14770310 Closed in the default model.

824. MAR05657
   asparagine [cytosol] + methionine [extracellular] + Na+ [extracellular] => asparagine [extracellular] + methionine [cytosol] + Na+ [cytosol]
   Genes: SLC7A6 or SLC7A5
   Evidence: PMID 14770309, 14770310

825. MAR05759
   asparagine [extracellular] + Na+ [extracellular] + tyrosine [cytosol] => asparagine [cytosol] + Na+ [cytosol] + tyrosine [extracellular]
   Genes: SLC7A6
   Evidence: PMID 14770309, 14770310 Closed in the default model.

826. MAR05672
   asparagine [cytosol] + Na+ [extracellular] + tryptophan [extracellular] => asparagine [extracellular] + Na+ [cytosol] + tryptophan [cytosol]
   Genes: SLC7A6 or SLC7A5
   Evidence: PMID 14770309, 14770310

827. MAR05760
   asparagine [extracellular] + cysteine [cytosol] + Na+ [extracellular] => asparagine [cytosol] + cysteine [extracellular] + Na+ [cytosol]
   Genes: SLC7A6 or SLC1A5
   Evidence: PMID 14770309, 14770310

828. MAR05687
   asparagine [cytosol] + Na+ [extracellular] + phenylalanine [extracellular] => asparagine [extracellular] + Na+ [cytosol] + phenylalanine [cytosol]
   Genes: SLC7A6
   Evidence: PMID 14770309, 14770310 Closed in the default model.

829. MAR05761
   asparagine [extracellular] + leucine [cytosol] + Na+ [extracellular] => asparagine [cytosol] + leucine [extracellular] + Na+ [cytosol]
   Genes: SLC7A6
   Evidence: PMID 14770309, 14770310 Closed in the default model.

830. MAR05702
   asparagine [cytosol] + Na+ [extracellular] + tyrosine [extracellular] => asparagine [extracellular] + Na+ [cytosol] + tyrosine [cytosol]
   Genes: SLC7A6
   Evidence: PMID 14770309, 14770310 Closed in the default model.

831. MAR05762
   asparagine [extracellular] + Na+ [extracellular] + proline [cytosol] => asparagine [cytosol] + Na+ [cytosol] + proline [extracellular]
   Genes: SLC7A6
   Evidence: PMID 14770309, 14770310 Closed in the default model.

832. MAR05717
   asparagine [cytosol] + cysteine [extracellular] + Na+ [extracellular] => asparagine [extracellular] + cysteine [cytosol] + Na+ [cytosol]
   Genes: SLC7A6 or SLC1A5 or SLC1A4
   Evidence: PMID 14770309, 14770310

833. MAR05763
   asparagine [extracellular] + Na+ [extracellular] + valine [cytosol] => asparagine [cytosol] + Na+ [cytosol] + valine [extracellular]
   Genes: SLC7A6
   Evidence: PMID 14770309, 14770310 Closed in the default model.

834. MAR05732
   asparagine [cytosol] + leucine [extracellular] + Na+ [extracellular] => asparagine [extracellular] + leucine [cytosol] + Na+ [cytosol]
   Genes: SLC7A6
   Evidence: PMID 14770309, 14770310 Closed in the default model.

835. MAR05764
   asparagine [extracellular] + Na+ [extracellular] + threonine [cytosol] => asparagine [cytosol] + Na+ [cytosol] + threonine [extracellular]
   Genes: SLC7A6 or SLC1A5
   Evidence: PMID 14770309, 14770310

836. MAR05747
   asparagine [cytosol] + Na+ [extracellular] + proline [extracellular] => asparagine [extracellular] + Na+ [cytosol] + proline [cytosol]
   Genes: SLC7A6
   Evidence: PMID 14770309, 14770310 Closed in the default model.

837. MAR05765
   asparagine [extracellular] + homoserine [cytosol] + Na+ [extracellular] => asparagine [cytosol] + homoserine [extracellular] + Na+ [cytosol]
   Genes: SLC7A6
   Evidence: PMID 14770309, 14770310 Closed in the default model.

838. MAR05778
   asparagine [cytosol] + Na+ [extracellular] + valine [extracellular] => asparagine [extracellular] + Na+ [cytosol] + valine [cytosol]
   Genes: SLC7A6
   Evidence: PMID 14770309, 14770310 Closed in the default model.

839. MAR05766
   asparagine [extracellular] + isoleucine [cytosol] + Na+ [extracellular] => asparagine [cytosol] + isoleucine [extracellular] + Na+ [cytosol]
   Genes: SLC7A6
   Evidence: PMID 14770309, 14770310 Closed in the default model.

840. MAR05793
   asparagine [cytosol] + Na+ [extracellular] + threonine [extracellular] => asparagine [extracellular] + Na+ [cytosol] + threonine [cytosol]
   Genes: SLC7A6 or SLC1A5
   Evidence: PMID 14770309, 14770310

841. MAR05882
   asparagine [extracellular] + lysine [cytosol] + Na+ [extracellular] => asparagine [cytosol] + lysine [extracellular] + Na+ [cytosol]
   Genes: SLC7A6
   Evidence: PMID 14770309, 14770310 Closed in the default model.

842. MAR05808
   asparagine [cytosol] + homoserine [extracellular] + Na+ [extracellular] => asparagine [extracellular] + homoserine [cytosol] + Na+ [cytosol]
   Genes: SLC7A6
   Evidence: PMID 14770309, 14770310 Closed in the default model.

843. MAR05884
   asparagine [extracellular] + Na+ [extracellular] + ornithine [cytosol] => asparagine [cytosol] + Na+ [cytosol] + ornithine [extracellular]
   Genes: SLC7A6
   Evidence: PMID 14770309, 14770310 Closed in the default model.

844. MAR05823
   asparagine [cytosol] + isoleucine [extracellular] + Na+ [extracellular] => asparagine [extracellular] + isoleucine [cytosol] + Na+ [cytosol]
   Genes: SLC7A6
   Evidence: PMID 14770309, 14770310 Closed in the default model.

845. MAR05885
   asparagine [extracellular] + histidine [cytosol] + Na+ [extracellular] => asparagine [cytosol] + histidine [extracellular] + Na+ [cytosol]
   Genes: SLC7A6
   Evidence: PMID 14770309, 14770310 Closed in the default model.

846. MAR05918
   asparagine [cytosol] + lysine [extracellular] => asparagine [extracellular] + lysine [cytosol]
   Genes: SLC7A9 and SLC7A6 and SLC3A1
   Evidence: PMID 14770309, 14770310 Closed in the default model.

847. MAR05886
   asparagine [extracellular] + citrulline [cytosol] + Na+ [extracellular] => asparagine [cytosol] + citrulline [extracellular] + Na+ [cytosol]
   Genes: SLC7A6
   Evidence: PMID 14770309, 14770310 Closed in the default model.

848. MAR05950
   asparagine [cytosol] + ornithine [extracellular] => asparagine [extracellular] + ornithine [cytosol]
   Genes: SLC7A9 and SLC7A6 and SLC3A1
   Evidence: PMID 14770309, 14770310 Closed in the default model.

849. MAR06382
   asparagine [extracellular] + H+ [cytosol] + Na+ [extracellular] => asparagine [cytosol] + H+ [extracellular] + Na+ [cytosol]
   Genes: SLC38A5 or SLC38A1 or SLC38A2 or SLC38A4 or SLC6A14
   Evidence: PMID 12845534 Closed in the default model.

850. MAR05966
   asparagine [cytosol] + histidine [extracellular] => asparagine [extracellular] + histidine [cytosol]
   Genes: SLC7A9 and SLC7A6 and SLC3A1
   Evidence: PMID 14770309, 14770310 Closed in the default model.

851. Transport of L-Asparagine by Atb0 Transporter
   asparagine [extracellular] + chloride [extracellular] + 2 Na+ [extracellular] => asparagine [cytosol] + chloride [cytosol] + 2 Na+ [cytosol]
   Genes: SLC6A14
   Evidence: PMID 18195088 Closed in the default model.

852. MAR05982
   asparagine [cytosol] + citrulline [extracellular] => asparagine [extracellular] + citrulline [cytosol]
   Genes: SLC7A9 and SLC7A6 and SLC3A1
   Evidence: PMID 14770309, 14770310 Closed in the default model.

853. Asparagine Transport by B0At3
   asparagine [extracellular] + chloride [extracellular] + Na+ [extracellular] => asparagine [cytosol] + chloride [cytosol] + Na+ [cytosol]
   Genes: CLTRN and SLC6A18 Closed in the default model.

854. MAR05096
   asparagine [cytosol] => asparagine [mitochondria]
   Evidence: PMID 11452978 Closed in the default model.

855. MAR04849
   citrulline [cytosol] => citrulline [extracellular]
   Genes: SLC7A2
   Evidence: PMID 14770310, 11004451, 15465786, 16082501, 17466261, 7718542, 10049700, 10072483, 10391915, 10574970, 11311135, 11389679, 11557028, 11564694, 11742812, 11827462, 12117417, 12824232, 14574404, 7690540, 9751058, 9759917, 12883891, 16288981, 1904693, 4424190, 6432599, 9868191 Closed in the default model.

856. MAR04995
   citrulline [extracellular] + H+ [extracellular] + ornithine [cytosol] => citrulline [cytosol] + H+ [cytosol] + ornithine [extracellular]
   Evidence: PMID 14770309, 14770310 Closed in the default model.

857. MAR05581
   citrulline [cytosol] + lysine [extracellular] <=> citrulline [extracellular] + lysine [cytosol]
   Genes: SLC7A6 or SLC7A5
   Evidence: PMID 14770309, 14770310

858. MAR05586
   citrulline [cytosol] + histidine [extracellular] <=> citrulline [extracellular] + histidine [cytosol]
   Genes: SLC7A6 or SLC7A5
   Evidence: PMID 14770309, 14770310

859. MAR05971
   citrulline [extracellular] + glycine [cytosol] => citrulline [cytosol] + glycine [extracellular]
   Genes: SLC7A9 and SLC7A6 and SLC3A1
   Evidence: PMID 14770309, 14770310 Closed in the default model.

860. MAR05831
   citrulline [cytosol] + glycine [extracellular] + Na+ [extracellular] => citrulline [extracellular] + glycine [cytosol] + Na+ [cytosol]
   Genes: SLC7A6
   Evidence: PMID 14770309, 14770310 Closed in the default model.

861. MAR05973
   citrulline [extracellular] + glutamine [cytosol] => citrulline [cytosol] + glutamine [extracellular]
   Genes: SLC7A9 and SLC7A6 and SLC3A1
   Evidence: PMID 14770309, 14770310 Closed in the default model.

862. MAR05841
   citrulline [cytosol] + glutamine [extracellular] + Na+ [extracellular] => citrulline [extracellular] + glutamine [cytosol] + Na+ [cytosol]
   Genes: SLC7A6
   Evidence: PMID 14770309, 14770310 Closed in the default model.

863. MAR05974
   citrulline [extracellular] + serine [cytosol] => citrulline [cytosol] + serine [extracellular]
   Genes: SLC7A9 and SLC7A6 and SLC3A1
   Evidence: PMID 14770309, 14770310 Closed in the default model.

864. MAR05846
   citrulline [cytosol] + Na+ [extracellular] + serine [extracellular] => citrulline [extracellular] + Na+ [cytosol] + serine [cytosol]
   Genes: SLC7A6
   Evidence: PMID 14770309, 14770310 Closed in the default model.

865. MAR05975
   citrulline [extracellular] + methionine [cytosol] => citrulline [cytosol] + methionine [extracellular]
   Genes: SLC7A9 and SLC7A6 and SLC3A1
   Evidence: PMID 14770309, 14770310 Closed in the default model.

866. MAR05851
   citrulline [cytosol] + methionine [extracellular] + Na+ [extracellular] => citrulline [extracellular] + methionine [cytosol] + Na+ [cytosol]
   Genes: SLC7A6
   Evidence: PMID 14770309, 14770310 Closed in the default model.

867. MAR05976
   citrulline [extracellular] + tryptophan [cytosol] => citrulline [cytosol] + tryptophan [extracellular]
   Genes: SLC7A9 and SLC7A6 and SLC3A1
   Evidence: PMID 14770309, 14770310 Closed in the default model.

868. MAR05856
   citrulline [cytosol] + Na+ [extracellular] + tryptophan [extracellular] => citrulline [extracellular] + Na+ [cytosol] + tryptophan [cytosol]
   Genes: SLC7A6
   Evidence: PMID 14770309, 14770310 Closed in the default model.

869. MAR05977
   citrulline [extracellular] + phenylalanine [cytosol] => citrulline [cytosol] + phenylalanine [extracellular]
   Genes: SLC7A9 and SLC7A6 and SLC3A1
   Evidence: PMID 14770309, 14770310 Closed in the default model.

870. MAR05861
   citrulline [cytosol] + Na+ [extracellular] + phenylalanine [extracellular] => citrulline [extracellular] + Na+ [cytosol] + phenylalanine [cytosol]
   Genes: SLC7A6
   Evidence: PMID 14770309, 14770310 Closed in the default model.

871. MAR05978
   citrulline [extracellular] + tyrosine [cytosol] => citrulline [cytosol] + tyrosine [extracellular]
   Genes: SLC7A9 and SLC7A6 and SLC3A1
   Evidence: PMID 14770309, 14770310 Closed in the default model.

872. MAR05866
   citrulline [cytosol] + Na+ [extracellular] + tyrosine [extracellular] => citrulline [extracellular] + Na+ [cytosol] + tyrosine [cytosol]
   Genes: SLC7A6
   Evidence: PMID 14770309, 14770310 Closed in the default model.

873. MAR05979
   citrulline [extracellular] + cysteine [cytosol] => citrulline [cytosol] + cysteine [extracellular]
   Genes: SLC7A9 and SLC7A6 and SLC3A1
   Evidence: PMID 14770309, 14770310

874. MAR05871
   citrulline [cytosol] + cysteine [extracellular] + Na+ [extracellular] => citrulline [extracellular] + cysteine [cytosol] + Na+ [cytosol]
   Genes: SLC7A6
   Evidence: PMID 14770309, 14770310 Closed in the default model.

875. MAR05980
   citrulline [extracellular] + leucine [cytosol] => citrulline [cytosol] + leucine [extracellular]
   Genes: SLC7A9 and SLC7A6 and SLC3A1
   Evidence: PMID 14770309, 14770310 Closed in the default model.

876. MAR05876
   citrulline [cytosol] + leucine [extracellular] + Na+ [extracellular] => citrulline [extracellular] + leucine [cytosol] + Na+ [cytosol]
   Genes: SLC7A6
   Evidence: PMID 14770309, 14770310 Closed in the default model.

877. MAR05981
   citrulline [extracellular] + proline [cytosol] => citrulline [cytosol] + proline [extracellular]
   Genes: SLC7A9 and SLC7A6 and SLC3A1
   Evidence: PMID 14770309, 14770310 Closed in the default model.

878. MAR05881
   citrulline [cytosol] + Na+ [extracellular] + proline [extracellular] => citrulline [extracellular] + Na+ [cytosol] + proline [cytosol]
   Genes: SLC7A6
   Evidence: PMID 14770309, 14770310 Closed in the default model.

879. MAR05983
   citrulline [extracellular] + valine [cytosol] => citrulline [cytosol] + valine [extracellular]
   Genes: SLC7A9 and SLC7A6 and SLC3A1
   Evidence: PMID 14770309, 14770310 Closed in the default model.

880. MAR05891
   citrulline [cytosol] + Na+ [extracellular] + valine [extracellular] => citrulline [extracellular] + Na+ [cytosol] + valine [cytosol]
   Genes: SLC7A6
   Evidence: PMID 14770309, 14770310 Closed in the default model.

881. MAR05984
   citrulline [extracellular] + threonine [cytosol] => citrulline [cytosol] + threonine [extracellular]
   Genes: SLC7A9 and SLC7A6 and SLC3A1
   Evidence: PMID 14770309, 14770310 Closed in the default model.

882. MAR05896
   citrulline [cytosol] + Na+ [extracellular] + threonine [extracellular] => citrulline [extracellular] + Na+ [cytosol] + threonine [cytosol]
   Genes: SLC7A6
   Evidence: PMID 14770309, 14770310 Closed in the default model.

883. MAR05985
   citrulline [extracellular] + homoserine [cytosol] => citrulline [cytosol] + homoserine [extracellular]
   Genes: SLC7A9 and SLC7A6 and SLC3A1
   Evidence: PMID 14770309, 14770310 Closed in the default model.

884. MAR05901
   citrulline [cytosol] + homoserine [extracellular] + Na+ [extracellular] => citrulline [extracellular] + homoserine [cytosol] + Na+ [cytosol]
   Genes: SLC7A6
   Evidence: PMID 14770309, 14770310 Closed in the default model.

885. MAR05986
   citrulline [extracellular] + isoleucine [cytosol] => citrulline [cytosol] + isoleucine [extracellular]
   Genes: SLC7A9 and SLC7A6 and SLC3A1
   Evidence: PMID 14770309, 14770310 Closed in the default model.

886. MAR05906
   citrulline [cytosol] + isoleucine [extracellular] + Na+ [extracellular] => citrulline [extracellular] + isoleucine [cytosol] + Na+ [cytosol]
   Genes: SLC7A6
   Evidence: PMID 14770309, 14770310 Closed in the default model.

887. MAR05092
   isoleucine [cytosol] => isoleucine [extracellular]
   Genes: (SLC7A8 and SLC3A2) or SLC7A2 or SLC7A5 or SLC36A1 or SLC7A1 or SLC43A1 or SLC7A7 or SLC7A3 or SLC43A2
   Evidence: PMID 12930836, 16288981, 911815, 10049700, 10574970, 11389679, 11557028, 11564694, 12824232, 14574404 Closed in the default model.

888. MAR05316
   isoleucine [extracellular] + Na+ [extracellular] => isoleucine [cytosol] + Na+ [cytosol]
   Genes: SLC6A15 or SLC6A19 or SLC6A14
   Evidence: PMID 12930836, 17322374 Closed in the default model.

889. MAR05472
   glycine [cytosol] + isoleucine [extracellular] <=> glycine [extracellular] + isoleucine [cytosol]
   Genes: SLC7A5
   Evidence: PMID 14770309, 14770310

890. MAR05320
   glycine [extracellular] + Na+ [extracellular] => glycine [cytosol] + Na+ [cytosol]
   Genes: SLC38A1 or SLC38A2 or SLC38A4 or SLC6A19 or SLC6A14
   Evidence: PMID 12845534, 10823827, 11452978, 15632147 Closed in the default model.

891. MAR05460
   glycine [cytosol] + serine [extracellular] <=> glycine [extracellular] + serine [cytosol]
   Genes: SLC7A5 or SLC7A10 or SLC3A2
   Evidence: PMID 14770309, 14770310

892. MAR05462
   glycine [cytosol] + tryptophan [extracellular] <=> glycine [extracellular] + tryptophan [cytosol]
   Genes: SLC7A5
   Evidence: PMID 14770309, 14770310

893. MAR05463
   glycine [cytosol] + phenylalanine [extracellular] <=> glycine [extracellular] + phenylalanine [cytosol]
   Genes: SLC7A5
   Evidence: PMID 14770309, 14770310

894. MAR05464
   glycine [cytosol] + tyrosine [extracellular] <=> glycine [extracellular] + tyrosine [cytosol]
   Genes: SLC7A5
   Evidence: PMID 14770309, 14770310

895. MAR05466
   glycine [cytosol] + leucine [extracellular] <=> glycine [extracellular] + leucine [cytosol]
   Genes: SLC7A5
   Evidence: PMID 14770309, 14770310

896. MAR05467
   glycine [cytosol] + proline [extracellular] <=> glycine [extracellular] + proline [cytosol]
   Genes: SLC7A5
   Evidence: PMID 14770309, 14770310

897. MAR05469
   glycine [cytosol] + valine [extracellular] <=> glycine [extracellular] + valine [cytosol]
   Genes: SLC7A5
   Evidence: PMID 14770309, 14770310

898. MAR05470
   glycine [cytosol] + threonine [extracellular] <=> glycine [extracellular] + threonine [cytosol]
   Genes: SLC7A5 or SLC7A10 or SLC3A2
   Evidence: PMID 14770309, 14770310

899. MAR05471
   glycine [cytosol] + homoserine [extracellular] <=> glycine [extracellular] + homoserine [cytosol]
   Genes: SLC7A5
   Evidence: PMID 14770309, 14770310

900. MAR05588
   glutamine [cytosol] + glycine [extracellular] + Na+ [extracellular] => glutamine [extracellular] + glycine [cytosol] + Na+ [cytosol]
   Genes: SLC7A6 or SLC7A5
   Evidence: PMID 14770309, 14770310

901. MAR05493
   glutamine [cytosol] + leucine [extracellular] <=> glutamine [extracellular] + leucine [cytosol]
   Genes: SLC7A5
   Evidence: PMID 14770309, 14770310

902. MAR05494
   glutamine [cytosol] + proline [extracellular] <=> glutamine [extracellular] + proline [cytosol]
   Genes: SLC7A5
   Evidence: PMID 14770309, 14770310

903. MAR05496
   glutamine [cytosol] + valine [extracellular] <=> glutamine [extracellular] + valine [cytosol]
   Genes: SLC7A5
   Evidence: PMID 14770309, 14770310

904. MAR05497
   glutamine [cytosol] + threonine [extracellular] <=> glutamine [extracellular] + threonine [cytosol]
   Genes: SLC7A5 or SLC7A10 or SLC3A2
   Evidence: PMID 14770309, 14770310

905. MAR05498
   glutamine [cytosol] + homoserine [extracellular] <=> glutamine [extracellular] + homoserine [cytosol]
   Genes: SLC7A5
   Evidence: PMID 14770309, 14770310

906. MAR05499
   glutamine [cytosol] + isoleucine [extracellular] <=> glutamine [extracellular] + isoleucine [cytosol]
   Genes: SLC7A5
   Evidence: PMID 14770309, 14770310

907. MAR05617
   glutamine [extracellular] + glycine [cytosol] + Na+ [extracellular] => glutamine [cytosol] + glycine [extracellular] + Na+ [cytosol]
   Genes: SLC7A6 or SLC7A5
   Evidence: PMID 14770309, 14770310

908. MAR05634
   glutamine [cytosol] + Na+ [extracellular] + serine [extracellular] => glutamine [extracellular] + Na+ [cytosol] + serine [cytosol]
   Genes: SLC7A6 or SLC1A5
   Evidence: PMID 14770309, 14770310

909. MAR05619
   glutamine [extracellular] + Na+ [extracellular] + serine [cytosol] => glutamine [cytosol] + Na+ [cytosol] + serine [extracellular]
   Genes: SLC7A6 or SLC1A5
   Evidence: PMID 14770309, 14770310

910. MAR05649
   glutamine [cytosol] + methionine [extracellular] + Na+ [extracellular] => glutamine [extracellular] + methionine [cytosol] + Na+ [cytosol]
   Genes: SLC7A6 or SLC7A5
   Evidence: PMID 14770309, 14770310

911. MAR05620
   glutamine [extracellular] + methionine [cytosol] + Na+ [extracellular] => glutamine [cytosol] + methionine [extracellular] + Na+ [cytosol]
   Genes: SLC7A6 or SLC7A5
   Evidence: PMID 14770309, 14770310

912. MAR05664
   glutamine [cytosol] + Na+ [extracellular] + tryptophan [extracellular] => glutamine [extracellular] + Na+ [cytosol] + tryptophan [cytosol]
   Genes: SLC7A6 or SLC7A5
   Evidence: PMID 14770309, 14770310

913. MAR05621
   glutamine [extracellular] + Na+ [extracellular] + tryptophan [cytosol] => glutamine [cytosol] + Na+ [cytosol] + tryptophan [extracellular]
   Genes: SLC7A6 or SLC7A5
   Evidence: PMID 14770309, 14770310

914. MAR05679
   glutamine [cytosol] + Na+ [extracellular] + phenylalanine [extracellular] => glutamine [extracellular] + Na+ [cytosol] + phenylalanine [cytosol]
   Genes: SLC7A6
   Evidence: PMID 14770309, 14770310 Closed in the default model.

915. MAR05622
   glutamine [extracellular] + Na+ [extracellular] + phenylalanine [cytosol] => glutamine [cytosol] + Na+ [cytosol] + phenylalanine [extracellular]
   Genes: SLC7A6 or SLC7A5
   Evidence: PMID 14770309, 14770310

916. MAR05694
   glutamine [cytosol] + Na+ [extracellular] + tyrosine [extracellular] => glutamine [extracellular] + Na+ [cytosol] + tyrosine [cytosol]
   Genes: SLC7A6
   Evidence: PMID 14770309, 14770310 Closed in the default model.

917. MAR05623
   glutamine [extracellular] + Na+ [extracellular] + tyrosine [cytosol] => glutamine [cytosol] + Na+ [cytosol] + tyrosine [extracellular]
   Genes: SLC7A6 or SLC7A5
   Evidence: PMID 14770309, 14770310

918. MAR05709
   cysteine [extracellular] + glutamine [cytosol] + Na+ [extracellular] => cysteine [cytosol] + glutamine [extracellular] + Na+ [cytosol]
   Genes: SLC7A6 or SLC1A5 or SLC1A4
   Evidence: PMID 14770309, 14770310

919. MAR05553
   cysteine [cytosol] + valine [extracellular] <=> cysteine [extracellular] + valine [cytosol]
   Genes: SLC7A5
   Evidence: PMID 14770309, 14770310

920. MAR05554
   cysteine [cytosol] + threonine [extracellular] <=> cysteine [extracellular] + threonine [cytosol]
   Genes: SLC7A5
   Evidence: PMID 14770309, 14770310

921. MAR05555
   cysteine [cytosol] + homoserine [extracellular] <=> cysteine [extracellular] + homoserine [cytosol]
   Genes: SLC7A5
   Evidence: PMID 14770309, 14770310

922. MAR05556
   cysteine [cytosol] + isoleucine [extracellular] <=> cysteine [extracellular] + isoleucine [cytosol]
   Genes: SLC7A5
   Evidence: PMID 14770309, 14770310

923. MAR05707
   cysteine [extracellular] + glycine [cytosol] + Na+ [extracellular] => cysteine [cytosol] + glycine [extracellular] + Na+ [cytosol]
   Genes: SLC7A6
   Evidence: PMID 14770309, 14770310 Closed in the default model.

924. MAR05594
   cysteine [cytosol] + glycine [extracellular] + Na+ [extracellular] => cysteine [extracellular] + glycine [cytosol] + Na+ [cytosol]
   Genes: SLC7A6 or SLC7A5
   Evidence: PMID 14770309, 14770310

925. MAR05710
   cysteine [extracellular] + Na+ [extracellular] + serine [cytosol] => cysteine [cytosol] + Na+ [cytosol] + serine [extracellular]
   Genes: SLC7A6 or SLC1A5 or SLC1A4
   Evidence: PMID 14770309, 14770310

926. MAR05624
   cysteine [cytosol] + glutamine [extracellular] + Na+ [extracellular] => cysteine [extracellular] + glutamine [cytosol] + Na+ [cytosol]
   Genes: SLC7A6 or SLC1A5
   Evidence: PMID 14770309, 14770310

927. MAR05711
   cysteine [extracellular] + methionine [cytosol] + Na+ [extracellular] => cysteine [cytosol] + methionine [extracellular] + Na+ [cytosol]
   Genes: SLC7A6
   Evidence: PMID 14770309, 14770310 Closed in the default model.

928. MAR05639
   cysteine [cytosol] + Na+ [extracellular] + serine [extracellular] => cysteine [extracellular] + Na+ [cytosol] + serine [cytosol]
   Genes: SLC7A6 or SLC1A5 or SLC1A4
   Evidence: PMID 14770309, 14770310

929. MAR05712
   cysteine [extracellular] + Na+ [extracellular] + tryptophan [cytosol] => cysteine [cytosol] + Na+ [cytosol] + tryptophan [extracellular]
   Genes: SLC7A6
   Evidence: PMID 14770309, 14770310 Closed in the default model.

930. MAR05654
   cysteine [cytosol] + methionine [extracellular] + Na+ [extracellular] => cysteine [extracellular] + methionine [cytosol] + Na+ [cytosol]
   Genes: SLC7A6 or SLC7A5
   Evidence: PMID 14770309, 14770310

931. MAR05713
   cysteine [extracellular] + Na+ [extracellular] + phenylalanine [cytosol] => cysteine [cytosol] + Na+ [cytosol] + phenylalanine [extracellular]
   Genes: SLC7A6
   Evidence: PMID 14770309, 14770310 Closed in the default model.

932. MAR05669
   cysteine [cytosol] + Na+ [extracellular] + tryptophan [extracellular] => cysteine [extracellular] + Na+ [cytosol] + tryptophan [cytosol]
   Genes: SLC7A6 or SLC7A5
   Evidence: PMID 14770309, 14770310

933. MAR05714
   cysteine [extracellular] + Na+ [extracellular] + tyrosine [cytosol] => cysteine [cytosol] + Na+ [cytosol] + tyrosine [extracellular]
   Genes: SLC7A6
   Evidence: PMID 14770309, 14770310 Closed in the default model.

934. MAR05684
   cysteine [cytosol] + Na+ [extracellular] + phenylalanine [extracellular] => cysteine [extracellular] + Na+ [cytosol] + phenylalanine [cytosol]
   Genes: SLC7A6
   Evidence: PMID 14770309, 14770310 Closed in the default model.

935. MAR05715
   cysteine [extracellular] + leucine [cytosol] + Na+ [extracellular] => cysteine [cytosol] + leucine [extracellular] + Na+ [cytosol]
   Genes: SLC7A6
   Evidence: PMID 14770309, 14770310 Closed in the default model.

936. MAR05699
   cysteine [cytosol] + Na+ [extracellular] + tyrosine [extracellular] => cysteine [extracellular] + Na+ [cytosol] + tyrosine [cytosol]
   Genes: SLC7A6
   Evidence: PMID 14770309, 14770310 Closed in the default model.

937. MAR05716
   cysteine [extracellular] + Na+ [extracellular] + proline [cytosol] => cysteine [cytosol] + Na+ [cytosol] + proline [extracellular]
   Genes: SLC7A6
   Evidence: PMID 14770309, 14770310 Closed in the default model.

938. MAR05730
   cysteine [cytosol] + leucine [extracellular] + Na+ [extracellular] => cysteine [extracellular] + leucine [cytosol] + Na+ [cytosol]
   Genes: SLC7A6
   Evidence: PMID 14770309, 14770310 Closed in the default model.

939. MAR05718
   cysteine [extracellular] + Na+ [extracellular] + valine [cytosol] => cysteine [cytosol] + Na+ [cytosol] + valine [extracellular]
   Genes: SLC7A6
   Evidence: PMID 14770309, 14770310 Closed in the default model.

940. MAR05745
   cysteine [cytosol] + Na+ [extracellular] + proline [extracellular] => cysteine [extracellular] + Na+ [cytosol] + proline [cytosol]
   Genes: SLC7A6
   Evidence: PMID 14770309, 14770310 Closed in the default model.

941. MAR05719
   cysteine [extracellular] + Na+ [extracellular] + threonine [cytosol] => cysteine [cytosol] + Na+ [cytosol] + threonine [extracellular]
   Genes: SLC7A6 or SLC1A5 or SLC1A4 or SLC7A11
   Evidence: PMID 14770309, 14770310 Closed in the default model.

942. MAR05775
   cysteine [cytosol] + Na+ [extracellular] + valine [extracellular] => cysteine [extracellular] + Na+ [cytosol] + valine [cytosol]
   Genes: SLC7A6
   Evidence: PMID 14770309, 14770310 Closed in the default model.

943. MAR05720
   cysteine [extracellular] + homoserine [cytosol] + Na+ [extracellular] => cysteine [cytosol] + homoserine [extracellular] + Na+ [cytosol]
   Genes: SLC7A6
   Evidence: PMID 14770309, 14770310 Closed in the default model.

944. MAR05790
   cysteine [cytosol] + Na+ [extracellular] + threonine [extracellular] => cysteine [extracellular] + Na+ [cytosol] + threonine [cytosol]
   Genes: SLC7A6 or SLC1A5 or SLC1A4
   Evidence: PMID 14770309, 14770310

945. MAR05721
   cysteine [extracellular] + isoleucine [cytosol] + Na+ [extracellular] => cysteine [cytosol] + isoleucine [extracellular] + Na+ [cytosol]
   Genes: SLC7A6
   Evidence: PMID 14770309, 14770310 Closed in the default model.

946. MAR05805
   cysteine [cytosol] + homoserine [extracellular] + Na+ [extracellular] => cysteine [extracellular] + homoserine [cytosol] + Na+ [cytosol]
   Genes: SLC7A6
   Evidence: PMID 14770309, 14770310 Closed in the default model.

947. MAR05867
   cysteine [extracellular] + lysine [cytosol] + Na+ [extracellular] => cysteine [cytosol] + lysine [extracellular] + Na+ [cytosol]
   Genes: SLC7A6
   Evidence: PMID 14770309, 14770310 Closed in the default model.

948. MAR05820
   cysteine [cytosol] + isoleucine [extracellular] + Na+ [extracellular] => cysteine [extracellular] + isoleucine [cytosol] + Na+ [cytosol]
   Genes: SLC7A6
   Evidence: PMID 14770309, 14770310 Closed in the default model.

949. MAR05869
   cysteine [extracellular] + Na+ [extracellular] + ornithine [cytosol] => cysteine [cytosol] + Na+ [cytosol] + ornithine [extracellular]
   Genes: SLC7A6
   Evidence: PMID 14770309, 14770310 Closed in the default model.

950. MAR05915
   cysteine [cytosol] + lysine [extracellular] => cysteine [extracellular] + lysine [cytosol]
   Genes: SLC7A9 and SLC7A6 and SLC3A1
   Evidence: PMID 14770309, 14770310 Closed in the default model.

951. MAR05870
   cysteine [extracellular] + histidine [cytosol] + Na+ [extracellular] => cysteine [cytosol] + histidine [extracellular] + Na+ [cytosol]
   Genes: SLC7A6
   Evidence: PMID 14770309, 14770310 Closed in the default model.

952. MAR05947
   cysteine [cytosol] + ornithine [extracellular] => cysteine [extracellular] + ornithine [cytosol]
   Genes: SLC7A9 and SLC7A6 and SLC3A1
   Evidence: PMID 14770309, 14770310 Closed in the default model.

953. MAR06377
   cysteine [extracellular] + Na+ [extracellular] => cysteine [cytosol] + Na+ [cytosol]
   Genes: SLC6A15 or SLC1A5 or SLC1A4 or SLC38A4 or SLC6A19 or SLC6A14
   Evidence: PMID 12845534, 10823827, 11452978, 15632147 Closed in the default model.

954. MAR05963
   cysteine [cytosol] + histidine [extracellular] => cysteine [extracellular] + histidine [cytosol]
   Genes: SLC7A9 and SLC7A6 and SLC3A1
   Evidence: PMID 14770309, 14770310 Closed in the default model.

955. MAR09599
   chloride [extracellular] + cysteine [extracellular] + 2 Na+ [extracellular] => chloride [cytosol] + cysteine [cytosol] + 2 Na+ [cytosol]
   Genes: SLC6A9 or SLC6A14 Closed in the default model.

956. MAR05121
   cysteine [cytosol] => cysteine [mitochondria]
   Evidence: PMID 911815, 12930836, 16288981

957. Transport of L-Cysteine with Symport of Sodium And Antiport of Proton by Snat5 Transporter
   cysteine [extracellular] + H+ [cytosol] + Na+ [extracellular] => cysteine [cytosol] + H+ [extracellular] + Na+ [cytosol]
   Genes: SLC38A5
   Evidence: PMID 12845534, 4652039, 18195088 Closed in the default model.

958. Cysteine Transport by B0At3
   chloride [extracellular] + cysteine [extracellular] + Na+ [extracellular] => chloride [cytosol] + cysteine [cytosol] + Na+ [cytosol]
   Genes: CLTRN and SLC6A18 Closed in the default model.

959. MAR05070
   histidine [cytosol] => histidine [extracellular]
   Genes: (SLC7A8 and SLC3A2) or SLC7A2 or SLC7A5 or SLC36A1 or SLC7A1 or SLC43A1 or SLC7A7 or SLC7A3 or SLC43A2
   Evidence: PMID 14770310, 11004451, 15465786, 16082501, 17466261, 7718542, 10049700, 10072483, 10391915, 10574970, 11311135, 11389679, 11557028, 11564694, 11742812, 11827462, 12117417, 12824232, 14574404, 7690540, 9751058, 9759917, 12883891, 16288981, 1904693, 4424190, 6432599, 9868191 Closed in the default model.

960. MAR05333
   histidine [extracellular] + Na+ [extracellular] => histidine [cytosol] + Na+ [cytosol]
   Genes: SLC38A2 or SLC38A4 or SLC6A14
   Evidence: PMID 10823827, 12845534 Closed in the default model.

961. MAR05580
   histidine [cytosol] + lysine [extracellular] <=> histidine [extracellular] + lysine [cytosol]
   Genes: SLC7A6 or SLC7A5
   Evidence: PMID 14770309, 14770310

962. MAR05335
   H+ [cytosol] + histidine [extracellular] + 2 Na+ [extracellular] => H+ [extracellular] + histidine [cytosol] + 2 Na+ [cytosol]
   Genes: SLC38A3 Closed in the default model.

963. MAR05585
   histidine [cytosol] + ornithine [extracellular] <=> histidine [extracellular] + ornithine [cytosol]
   Genes: SLC7A6 or SLC7A5
   Evidence: PMID 14770309, 14770310

964. MAR05955
   glycine [cytosol] + histidine [extracellular] => glycine [extracellular] + histidine [cytosol]
   Genes: SLC7A9 and SLC7A6 and SLC3A1
   Evidence: PMID 14770309, 14770310 Closed in the default model.

965. MAR05589
   glycine [extracellular] + Na+ [extracellular] + serine [cytosol] => glycine [cytosol] + Na+ [cytosol] + serine [extracellular]
   Genes: SLC7A6 or SLC7A5
   Evidence: PMID 14770309, 14770310

966. MAR05632
   glycine [cytosol] + Na+ [extracellular] + serine [extracellular] => glycine [extracellular] + Na+ [cytosol] + serine [cytosol]
   Genes: SLC7A6 or SLC7A5
   Evidence: PMID 14770309, 14770310

967. MAR05590
   glycine [extracellular] + methionine [cytosol] + Na+ [extracellular] => glycine [cytosol] + methionine [extracellular] + Na+ [cytosol]
   Genes: SLC7A6 or SLC7A5
   Evidence: PMID 14770309, 14770310

968. MAR05647
   glycine [cytosol] + methionine [extracellular] + Na+ [extracellular] => glycine [extracellular] + methionine [cytosol] + Na+ [cytosol]
   Genes: SLC7A6 or SLC7A5
   Evidence: PMID 14770309, 14770310

969. MAR05591
   glycine [extracellular] + Na+ [extracellular] + tryptophan [cytosol] => glycine [cytosol] + Na+ [cytosol] + tryptophan [extracellular]
   Genes: SLC7A6 or SLC7A5
   Evidence: PMID 14770309, 14770310

970. MAR05662
   glycine [cytosol] + Na+ [extracellular] + tryptophan [extracellular] => glycine [extracellular] + Na+ [cytosol] + tryptophan [cytosol]
   Genes: SLC7A6 or SLC7A5
   Evidence: PMID 14770309, 14770310

971. MAR05592
   glycine [extracellular] + Na+ [extracellular] + phenylalanine [cytosol] => glycine [cytosol] + Na+ [cytosol] + phenylalanine [extracellular]
   Genes: SLC7A6 or SLC7A5
   Evidence: PMID 14770309, 14770310

972. MAR05677
   glycine [cytosol] + Na+ [extracellular] + phenylalanine [extracellular] => glycine [extracellular] + Na+ [cytosol] + phenylalanine [cytosol]
   Genes: SLC7A6
   Evidence: PMID 14770309, 14770310 Closed in the default model.

973. MAR05593
   glycine [extracellular] + Na+ [extracellular] + tyrosine [cytosol] => glycine [cytosol] + Na+ [cytosol] + tyrosine [extracellular]
   Genes: SLC7A6 or SLC7A5
   Evidence: PMID 14770309, 14770310

Subsystem: Transport reactions